Membrane bioenergetics in an organism or community that the file does not name
Subsystem of SRR9220169.asm1 (Gibbons-Lab/2021_microbiome_course_data), a genome-scale metabolic model of an organism or community that the file does not name. It holds 4 reactions and 4 genes.
The model file names no subsystems; reactions are grouped by the subsystem or pathway that their identifiers have in BiGG, VMH, KEGG or MetaCyc, so a group may be only a fragment of its pathway.

1. FMN reductase  NADPH dependent (FMNRy)
   FMN C17H19N4O9P + H+ + Nicotinamide adenine dinucleotide phosphate - reduced -> Flavin mononucleotide reduced C17H21N4O9P + Nicotinamide adenine dinucleotide phosphate  (cytosol)
   MetaNetX MNXR99608

2. Menaquinol oxidase  71 protons (CYTB_B2)
   2 H+ [cytosol] + Menaquinol 7 [cytosol] + 0.5 O2 [cytosol] -> H2O [cytosol] + 2 H+ [extracellular space] + Menaquinone 7 [cytosol]
   Genes: k141_0_120 and k141_33_21
   MetaNetX MNXR97037

3. NADH dehydrogenase  Menaquinone 7  no proton (NADH4)
   H+ + Menaquinone 7 + Nicotinamide adenine dinucleotide - reduced -> Menaquinol 7 + Nicotinamide adenine dinucleotide  (cytosol)
   Genes: k141_25_13
   Rhea 35559, 35560; MetaNetX MNXR101871

4. Nitrate reductase (NTR3B)
   2 H+ [cytosol] + Menaquinol 7 [cytosol] + Nitrate [cytosol] -> H2O [cytosol] + 2 H+ [extracellular space] + Menaquinone 7 [cytosol] + Nitrite [cytosol]
   Genes: k141_9_147
   MetaNetX MNXR102059

Genes: k141_0_120, k141_33_21, k141_25_13, k141_9_147